A KEGG organism pathway
Organism: Escherichia coli clone D i2 (Prokaryotes > Bacteria > Enterobacteria > Escherichia)
The steps and any description are KEGG's general ones. This genome's genes are matched to them by orthology.

[Reaction sequence 1]
1. L-Glutamate => 4-Aminobutanoate. L-Glutamate <=> 4-Aminobutanoate + CO2 (R00261, EC 4.1.1.15). Catalysed by glutamate decarboxylase: gadB (i02_1744), gadA (i02_3997).
2. 4-Aminobutanoate <=> Succinate semialdehyde. 4-Aminobutanoate + 2-Oxoglutarate <=> Succinate semialdehyde + L-Glutamate (R01648, EC 2.6.1.19). Catalysed by 4-aminobutyrate aminotransferase / (S)-3-amino-2-methylpropionate transaminase / 5-aminovalerate transaminase: gabT (i02_2941).
3. Succinate semialdehyde => Succinate. Succinate semialdehyde + NAD+ + H2O <=> Succinate + NADH + H+ (R00713, EC 1.2.1.16, 1.2.1.24). Catalysed by succinate-semialdehyde dehydrogenase / glutarate-semialdehyde dehydrogenase: gabD (i02_2940); succinate-semialdehyde dehydrogenase: yneI (i02_1769). Alternatively: Succinate semialdehyde + NADP+ + H2O <=> Succinate + NADPH + H+ (R00714, EC 1.2.1.16, 1.2.1.79). Catalysed by succinate-semialdehyde dehydrogenase / glutarate-semialdehyde dehydrogenase: gabD; succinate-semialdehyde dehydrogenase: yneI.

[Further reactions]
* L-Glutamate <=> Ammonia + 2-Oxoglutarate. L-Glutamate + NADP+ + H2O <=> 2-Oxoglutarate + Ammonia + NADPH + H+ (R00248, EC 1.4.1.13, 1.4.1.4). Catalysed by glutamate dehydrogenase (NADP+): gdhA (i02_1981); glutamate synthase (NADPH) large chain: gltB (i02_3657); glutamate synthase (NADPH) small chain: gltD (i02_3658).
* L-Glutamine + 2-Oxoglutarate => L-Glutamate. 2 L-Glutamate + NADP+ <=> L-Glutamine + 2-Oxoglutarate + NADPH + H+ (R00114, EC 1.4.1.13). Catalysed by glutamate synthase (NADPH) large chain: gltB; glutamate synthase (NADPH) small chain: gltD.
* L-Glutamate => L-Glutamine. ATP + L-Glutamate + Ammonia <=> ADP + Orthophosphate + L-Glutamine (R00253, EC 6.3.1.2). Catalysed by glutamine synthetase: glnA (i02_4412).
* L-Glutamine => Ammonia + L-Glutamate. L-Glutamine + H2O <=> L-Glutamate + Ammonia (R00256, EC 3.5.1.2, 6.3.5.5). Catalysed by glutaminase: ybaS (i02_0581), yneH (i02_1768); carbamoyl-phosphate synthase large subunit: carB (i02_0034); carbamoyl-phosphate synthase small subunit: carA (i02_0033).
* L-Glutamine => Carbamoyl phosphate. 2 ATP + L-Glutamine + HCO3- + H2O <=> 2 ADP + Orthophosphate + L-Glutamate + Carbamoyl phosphate (R00575, EC 6.3.5.5). Catalysed by carbamoyl-phosphate synthase large subunit: carB; carbamoyl-phosphate synthase small subunit: carA.
* 2-Oxoglutaramate => 2-Oxoglutarate. 2-Oxoglutaramate + H2O <=> 2-Oxoglutarate + Ammonia (R00269, EC 3.5.1.3). Catalysed by omega-amidase: yafV (i02_0349).
* L-Glutamine => D-Glucosamine 6-phosphate. L-Glutamine + D-Fructose 6-phosphate <=> L-Glutamate + D-Glucosamine 6-phosphate (R00768, EC 2.6.1.16). Catalysed by glutamine---fructose-6-phosphate transaminase (isomerizing): glmS (i02_4246).
* L-Glutamine => 5-Phosphoribosylamine. 5-Phosphoribosylamine + Diphosphate + L-Glutamate <=> L-Glutamine + 5-Phospho-alpha-D-ribose 1-diphosphate + H2O (R01072, EC 2.4.2.14). Catalysed by amidophosphoribosyltransferase: purF (i02_2653).
* (S)-1-Pyrroline-5-carboxylate <=> L-Glutamate. (S)-1-Pyrroline-5-carboxylate + NAD+ + 2 H2O <=> L-Glutamate + NADH + H+ (R00707, EC 1.2.1.88). Catalysed by RHH-type transcriptional regulator, proline utilization regulon repressor / proline dehydrogenase / delta 1-pyrroline-5-carboxylate dehydrogenase: putA (i02_1051).
* (S)-1-Pyrroline-5-carboxylate <=> L-Glutamate. (S)-1-Pyrroline-5-carboxylate + NADP+ + 2 H2O <=> L-Glutamate + NADPH + H+ (R00708, EC 1.2.1.88). Catalysed by RHH-type transcriptional regulator, proline utilization regulon repressor / proline dehydrogenase / delta 1-pyrroline-5-carboxylate dehydrogenase: putA.
* L-Alanine <=> Pyruvate. L-Alanine + 2-Oxoglutarate <=> Pyruvate + L-Glutamate (R00258, EC 2.6.1.2). Catalysed by alanine-synthesizing transaminase: i02_2630.
* 2-Oxosuccinamate => Oxaloacetate. 2-Oxosuccinamate + H2O <=> Oxaloacetate + Ammonia (R00348, EC 3.5.1.3). Catalysed by omega-amidase: yafV.
* L-Aspartate <=> Oxaloacetate. L-Aspartate + 2-Oxoglutarate <=> Oxaloacetate + L-Glutamate (R00355, EC 2.6.1.1). Catalysed by aspartate aminotransferase: aspC (i02_0979).
* L-Aspartate => Oxaloacetate. L-Aspartate + H2O + Oxygen <=> Oxaloacetate + Ammonia + Hydrogen peroxide (R00357, EC 1.4.3.16). Catalysed by L-aspartate oxidase: nadB (i02_2893).
* L-Aspartate => L-Asparagine. ATP + L-Aspartate + Ammonia <=> AMP + Diphosphate + L-Asparagine (R00483, EC 6.3.1.1). Catalysed by aspartate--ammonia ligase: asnA (i02_4263).
* L-Asparagine => L-Aspartate. L-Asparagine + H2O <=> L-Aspartate + Ammonia (R00485, EC 3.5.1.1). Catalysed by L-asparaginase: ansA (i02_1990), ansB (i02_3261); L-asparaginase / beta-aspartyl-peptidase: ybiK (i02_0877).
* L-Aspartate => Fumarate. L-Aspartate <=> Fumarate + Ammonia (R00490, EC 4.3.1.1). Catalysed by aspartate ammonia-lyase: aspA (i02_4732).
* L-Aspartate <=> L-Asparagine. ATP + L-Aspartate + L-Glutamine + H2O <=> AMP + Diphosphate + L-Asparagine + L-Glutamate (R00578, EC 6.3.5.4). Catalysed by asparagine synthase (glutamine-hydrolysing): asnB (i02_0718).
* L-Aspartate => N6-(1,2-Dicarboxyethyl)-AMP. GTP + IMP + L-Aspartate <=> GDP + Orthophosphate + N6-(1,2-Dicarboxyethyl)-AMP (R01135, EC 6.3.4.4). Catalysed by adenylosuccinate synthase: purA (i02_4769).
* N6-(1,2-Dicarboxyethyl)-AMP => Fumarate. N6-(1,2-Dicarboxyethyl)-AMP <=> Fumarate + AMP (R01083, EC 4.3.2.2). Catalysed by adenylosuccinate lyase: purB (i02_1353).
* L-Aspartate => N-Carbamoyl-L-aspartate. Carbamoyl phosphate + L-Aspartate <=> Orthophosphate + N-Carbamoyl-L-aspartate (R01397, EC 2.1.3.2). Catalysed by aspartate carbamoyltransferase catalytic subunit: pyrB (i02_4849); aspartate carbamoyltransferase regulatory subunit: pyrI (i02_4848).
* L-Aspartate => N-(L-Arginino)succinate. ATP + L-Citrulline + L-Aspartate <=> AMP + Diphosphate + N-(L-Arginino)succinate (R01954, EC 6.3.4.5). Catalysed by argininosuccinate synthase: argG (i02_3616).
* N-(L-Arginino)succinate => Fumarate. N-(L-Arginino)succinate <=> Fumarate + L-Arginine (R01086, EC 4.3.2.1). Catalysed by argininosuccinate lyase: argH (i02_4510).

Name of this pathway: Alanine, aspartate and glutamate metabolism - Escherichia coli clone D i2
KEGG pathway eld00250
Class: Metabolism > Amino acid metabolism

[Modules complete in this genome]
* GABA (gamma-Aminobutyrate) shunt (M00027)
